Cardiolipin Biosynthesis CL(i-12:0/18:2(9Z,11Z)/a-21:0/i-21:0) (SMP0049209, PW050117)

Organism: Homo sapiens
Category: Disease

Reactions and transport
1. NADH + Dihydroxyacetone phosphate + Hydrogen Ion => NAD + Glycerol 3-phosphate; catalysed by Glycerol-3-phosphate dehydrogenase [NAD(+)], cytoplasmic (GPD1)
2. Isododecanoyl-CoA + Glycerol 3-phosphate => Coenzyme A + LPA(i-12:0/0:0); catalysed by Glycerol-3-phosphate acyltransferase 1, mitochondrial (GPAM)
3. LPA(i-12:0/0:0) + (9Z,11Z)-Octadecadienoyl-CoA => Coenzyme A + PA(i-12:0/18:2(9Z,11Z)); catalysed by 1-acyl-sn-glycerol-3-phosphate acyltransferase epsilon (AGPAT5)
4. Cytidine triphosphate + PA(i-12:0/18:2(9Z,11Z)) => CDP-DG(i-12:0/18:2(9Z,11Z)) + Pyrophosphate; catalysed by Phosphatidate cytidylyltransferase 2 (CDS2); EC 2.7.7.41
5. CDP-DG(i-12:0/18:2(9Z,11Z)) + Glycerol 3-phosphate => Cytidine monophosphate + PGP(i-12:0/18:2(9Z,11Z)); catalysed by CDP-diacylglycerol--glycerol-3-phosphate 3-phosphatidyltransferase, mitochondrial (PGS1); EC 2.7.8.5
6. PGP(i-12:0/18:2(9Z,11Z)) + Water => PG(i-12:0/18:2(9Z,11Z)) + Phosphate; catalysed by Phosphatidylglycerophosphatase and protein-tyrosine phosphatase 1 (PTPMT1)
7. CDP-DG(a-21:0/i-21:0) + PG(i-12:0/18:2(9Z,11Z)) => Cytidine monophosphate + CL(i-12:0/18:2(9Z,11Z)/a-21:0/i-21:0); catalysed by Cardiolipin synthase (CRLS1)

Linked pathways
Glycolysis via Dihydroxyacetone phosphate

Proteins
Phosphatidate cytidylyltransferase 2 (CDS2, O95674); Cardiolipin synthase (CRLS1, Q9UJA2); CDP-diacylglycerol--glycerol-3-phosphate 3-phosphatidyltransferase, mitochondrial (PGS1, Q32NB8); Glycerol-3-phosphate acyltransferase 1, mitochondrial (GPAM, Q9HCL2); Glycerol-3-phosphate dehydrogenase [NAD(+)], cytoplasmic (GPD1, P21695); Phosphatidylglycerophosphatase and protein-tyrosine phosphatase 1 (PTPMT1, Q8WUK0); 1-acyl-sn-glycerol-3-phosphate acyltransferase epsilon (AGPAT5, Q9NUQ2)

Metabolites
(9Z,11Z)-Octadecadienoyl-CoA; CDP-DG(a-21:0/i-21:0); CDP-DG(i-12:0/18:2(9Z,11Z)); CL(i-12:0/18:2(9Z,11Z)/a-21:0/i-21:0); Coenzyme A; Cytidine monophosphate; Cytidine triphosphate; Dihydroxyacetone phosphate; Glycerol 3-phosphate; Hydrogen Ion; Isododecanoyl-CoA; LPA(i-12:0/0:0); NAD; NADH; PA(i-12:0/18:2(9Z,11Z)); PG(i-12:0/18:2(9Z,11Z)); PGP(i-12:0/18:2(9Z,11Z)); Phosphate; Pyrophosphate; Water

Summary
Cardiolipin (CL) is an important component of the inner mitochondrial membrane where it constitutes about 20% of the total lipid composition. It is essential for the optimal function of numerous enzymes that are involved in mitochondrial energy metabolism. (Wikipedia) Cardiolipin biosynthesis occurs mainly in the mitochondria, but there also exists an alternative synthesis route for CDP-diacylglycerol that takes place in the endoplasmic reticulum. This second route may supplement this pathway. All membrane-localized enzymes are coloured dark green in the image. First, dihydroxyacetone phosphate (or glycerone phosphate) from glycolysis is used by the cytosolic enzyme glycerol-3-phosphate dehydrogenase [NAD(+)] to synthesize sn-glycerol 3-phosphate. Second, the mitochondrial outer membrane enzyme glycerol-3-phosphate acyltransferase esterifies an acyl-group to the sn-1 position of sn-glycerol 3-phosphate to form 1-acyl-sn-glycerol 3-phosphate (lysophosphatidic acid or LPA). Third, the enzyme 1-acyl-sn-glycerol-3-phosphate acyltransferase converts LPA into phosphatidic acid (PA or 1,2-diacyl-sn-glycerol 3-phosphate) by esterifying an acyl-group to the sn-2 position of the glycerol backbone. PA is then transferred to the inner mitochondrial membrane to continue cardiolipin synthesis. Fourth, magnesium-dependent phosphatidate cytidylyltransferase catalyzes the conversion of PA into CDP-diacylglycerol. Fifth, CDP-diacylglycerol--glycerol-3-phosphate 3-phosphatidyltransferase synthesizes phosphatidylglycerophosphate (PGP). Sixth, phosphatidylglycerophosphatase and protein-tyrosine phosphatase dephosphorylates PGP to form phosphatidylglycerol (PG). Last, cardiolipin synthase catalyzes the synthesis of cardiolipin by transferring a phosphatidyl group from a second CDP-diacylglycerol to PG. It requires a divalent metal cation cofactor. Newly synthesized cardiolipins undergo remodeling, a process carried out by the enzyme tafazzin. A mutated tafazzin gene disrupts this post-synthetic remodeling and causes Barth syndrome (BTHS), an X-linked human disease (PMID: 16973164). BTHS patients seem to lack acyl specificity and consequently, many potential cardiolipin species can exist (PMID: 16226238).

References
PMID 16678169, PMID 21173190, PMID 22409430, PMID 18238778, PMID 16460752, PMID 24549054, PMID 7772607, PMID 14702039, PMID 17974005